One subsystem of AGORA2 Escherichia coli O26 H11 str CFSAN001629, a genome-scale metabolic model of Escherichia coli O26 H11 str CFSAN001629, version 2.01: 20 reactions and 14 genes.

- Maltose + maltotriose → D-glucose + Maltotetraose in the cytosol. Amylomaltase (maltotriose) (EC 2.4.1.25), encoded by CFSAN001629_RS18390.
- Maltose + phosphate ⇌ beta D-Glucose 1-phosphate + D-glucose in the cytosol. Maltose phosphorylase (EC 2.4.1.8), encoded by CFSAN001629_RS10765 and CFSAN001629_RS10765.
- phosphate + Trehalose ⇌ beta D-Glucose 1-phosphate + D-glucose in the cytosol. alpha,alpha-Trehalose:orthophosphate beta-D-glucosyltransferase (EC 2.4.1.64), encoded by CFSAN001629_RS10765 and CFSAN001629_RS10765.
- Maltose + Maltotetraose → D-glucose + maltopentaose in the cytosol. Amylomaltase (maltotetraose) (EC 2.4.1.25), encoded by CFSAN001629_RS18390.
- Maltose + maltopentaose → D-glucose + Maltohexaose in the cytosol. Amylomaltase (maltopentaose) (EC 2.4.1.25), encoded by CFSAN001629_RS18390.
- Maltose + Maltohexaose → D-glucose + maltoheptaose in the cytosol. Amylomaltase (maltohexaose) (EC 2.4.1.25), encoded by CFSAN001629_RS18390.
- maltoheptaose + phosphate ⇌ D-Glucose 1-phosphate + Maltohexaose in the cytosol. Maltodextrin phosphorylase (maltoheptaose) (EC 2.4.1.1), encoded by CFSAN001629_RS18385.
- maltopentaose + phosphate ⇌ D-Glucose 1-phosphate + Maltotetraose in the cytosol. Maltodextrin phosphorylase (maltopentaose) (EC 2.4.1.1), encoded by CFSAN001629_RS18385.
- Maltohexaose + phosphate ⇌ D-Glucose 1-phosphate + maltopentaose in the cytosol. Maltodextrin phosphorylase (maltohexaose) (EC 2.4.1.1), encoded by CFSAN001629_RS18385.
- cellobiose + H2O ⇌ 2 beta D-glucose in the cytosol. 1,4-beta-D-Glucan glucohydrolase, reversible (EC 3.2.1.21), encoded by CFSAN001629_RS16895.
- ADP alpha-D-glucoside(2-) → ADP + Glycogen + H+ in the cytosol. glycogen synthase (ADPGlc) (EC 2.4.1.21), encoded by CFSAN001629_RS18320.
- Glycogen + phosphate → D-Glucose 1-phosphate in the cytosol. glycogen phosphorylase, encoded by CFSAN001629_RS18385 or CFSAN001629_RS18325.
- H2O + Maltose → 2 D-glucose in the cytosol. Alpha-Glucosidase (EC 3.2.1.20), encoded by CFSAN001629_RS21485.
- H2O + Maltose 6-phosphate → D-Glucose 6-phosphate + D-glucose in the cytosol. maltose-6-phosphate hydrolase (EC 3.2.1.122), no gene assigned.
- D-Glucose 6-phosphate + UDPglucose → H+ + alpha,alpha-Trehalose 6-phosphate + UDP in the cytosol. alpha,alpha-trehalose-phosphate synthase (UDP-forming) (EC 2.4.1.15), encoded by CFSAN001629_RS04300.
- H2O + alpha,alpha-Trehalose 6-phosphate → D-Glucose 6-phosphate + D-glucose in the cytosol. trehalose-6-phosphate hydrolase (EC 3.2.1.93), encoded by CFSAN001629_RS14875.
- H2O + alpha,alpha-Trehalose 6-phosphate → phosphate + Trehalose in the cytosol. trehalose-phosphatase (EC 3.1.3.12), encoded by CFSAN001629_RS04305.
- H2O + Trehalose → 2 D-glucose in the cytosol. Alpha, Alpha-Trehalase (EC 3.2.1.28), encoded by CFSAN001629_RS17455 or CFSAN001629_RS14600.
- Acetyl-CoA + Maltose ⇌ Acetyl-maltose + CoA in the cytosol. maltose O-acetyltransferase (EC 2.3.1.79), encoded by CFSAN001629_RS21780.
- H2O + UDPglucose → D-Glucose 1-phosphate + 2 H+ + UMP in the cytosol. UDPglucose Pyrophosphohydrolase (EC 3.6.1.45, 3.6.1.8, 3.6.1.9), encoded by CFSAN001629_RS09995.

Subsystem: Starch and sucrose metabolism